Chlorocyclohexane and chlorobenzene degradation - Pseudomonas sp. HN11
KEGG pathway pshn00361
Organism: Pseudomonas sp. HN11 (Prokaryotes > Bacteria > other Gammaproteobacteria > Pseudomonas)
Genes are placed on KEGG's reference pathway by orthology. The organism may not use every step.
Only part of this genome's gene assignments is listed here.
Class: Metabolism > Xenobiotics biodegradation and metabolism

[Reactions]
* 4-Chlorocatechol => 3-Chloro-cis,cis-muconate. 4-Chlorocatechol + Oxygen <=> 3-Chloro-cis,cis-muconate (R04258, EC 1.13.11.1). Catalysed by catechol 1,2-dioxygenase: catA (LVW35_24105).
* Tetrachlorocatechol => Tetrachloro-cis,cis-muconate. Tetrachlorocatechol + Oxygen <=> Tetrachloro-cis,cis-muconate (R09134, EC 1.13.11.1). Catalysed by catechol 1,2-dioxygenase: catA.
